One subsystem of 60920.0 (lanl/friendlyNets), a genome-scale metabolic model of Sanguibacter keddieii: 3 reactions and 2 genes.
The model file names no subsystems; reactions are grouped by the subsystem or pathway that their identifiers have in BiGG, VMH, KEGG or MetaCyc, so a group may be only a fragment of its pathway.

1. 1-Deoxy-D-xylulose-5-phosphate pyruvate-lyase (carboxylating), EC 2.2.1.7
   Pyruvate + H+ + Glyceraldehyde3-phosphate → CO2 + 1-deoxy-D-xylulose5-phosphate  (cytosol)
   Genes: ACZ21567.1

2. ATP:thiamine phosphotransferase, EC 2.7.1.89
   ATP + Thiamin → ADP + H+ + Thiamine phosphate  (cytosol)

3. ATP:thiamin-phosphate phosphotransferase, EC 2.7.4.16
   Thiamine phosphate + ATP + H+ → ADP + TPP  (cytosol)
   Genes: ACZ21062.1

Subsystem: Thiamine metabolism